A KEGG organism pathway
Organism: Xenorhabdus stockiae (Prokaryotes > Bacteria > Enterobacteria > Xenorhabdus)
Projected from a reference pathway through KEGG orthologs, so not all of it need apply to this organism.
Only part of this genome's gene assignments is listed here. (part 2 of 2)

## Further reactions
* Cadaverine => N-Hydroxycadaverine. Cadaverine + FADH2 + Oxygen <=> N-Hydroxycadaverine + FAD + H2O (R13598, EC 1.14.13.-). Catalysed by putrescine/cadaverine/1,3-diaminopropane N-hydroxylase: basC (AB0856_001539).
* L-Glutamate + L-Cysteine => gamma-L-Glutamyl-L-cysteine. ATP + L-Glutamate + L-Cysteine <=> ADP + Orthophosphate + gamma-L-Glutamyl-L-cysteine (R00894, EC 6.3.2.2). Catalysed by glutamate---cysteine ligase: gshA (AB0856_003021).
* trans,trans-Farnesyl diphosphate <=> di-trans,poly-cis-Undecaprenyl diphosphate. trans,trans-Farnesyl diphosphate + 8 Isopentenyl diphosphate <=> di-trans,poly-cis-Undecaprenyl diphosphate + 8 Diphosphate (R06447, EC 2.5.1.31). Catalysed by undecaprenyl diphosphate synthase: ispU (AB0856_003458).
* trans,trans-Farnesyl diphosphate <=> all-trans-Octaprenyl diphosphate. trans,trans-Farnesyl diphosphate + 5 Isopentenyl diphosphate <=> all-trans-Octaprenyl diphosphate + 5 Diphosphate (R09248, EC 2.5.1.90). Catalysed by octaprenyl-diphosphate synthase: ispB (AB0856_003664).
* Acetyl-CoA <=> Malonyl-CoA. ATP + Acetyl-CoA + HCO3- <=> ADP + Orthophosphate + Malonyl-CoA (R00742, EC 6.4.1.2). Catalysed by acetyl-CoA carboxylase, biotin carboxylase subunit: accC (AB0856_000449); acetyl-CoA carboxylase carboxyl transferase subunit beta: accD (AB0856_001305); acetyl-CoA carboxylase biotin carboxyl carrier protein: accB (AB0856_000450).
* Acetate <=> Acetyl-CoA. ATP + Acetate + CoA <=> AMP + Diphosphate + Acetyl-CoA (R00235, EC 6.2.1.1). Catalysed by acetyl-CoA synthetase: acs (AB0856_000067).
* Propanoyl-CoA + Acetyl-CoA <=> 2-Methylacetoacetyl-CoA. Propanoyl-CoA + Acetyl-CoA <=> CoA + 2-Methylacetoacetyl-CoA (R00927, EC 2.3.1.16). Catalysed by acetyl-CoA acyltransferase: fadA, fadI.
* Malonyl-CoA <=> Dodecanoyl-[acyl-carrier protein]. Malonyl-CoA + Acetyl-CoA <=> Dodecanoyl-[acyl-carrier protein] (R11671). Catalysed by 3-oxoacyl-[acyl-carrier protein] reductase: fabG (AB0856_002581); enoyl-[acyl-carrier protein] reductase I: fabI (AB0856_002269).
* 4-Hydroxybenzoyl-CoA <=> 4-Hydroxybenzoate. 4-Hydroxybenzoyl-CoA + H2O <=> 4-Hydroxybenzoate + CoA (R01301, EC 3.1.2.23). Catalysed by 4-hydroxybenzoyl-CoA thioesterase: AB0856_001789.
* Oxaloacetate <=> Phosphoenolpyruvate. ATP + Oxaloacetate <=> ADP + Phosphoenolpyruvate + CO2 (R00341, EC 4.1.1.49). Catalysed by phosphoenolpyruvate carboxykinase (ATP): pckA (AB0856_000088).
* Pyruvate <=> Phosphoenolpyruvate. ATP + Pyruvate <=> ADP + Phosphoenolpyruvate (R00200, EC 2.7.1.40). Catalysed by pyruvate kinase: pyk (AB0856_001876), pykF (AB0856_002289).
* Pyruvate <=> Acetyl-CoA. Pyruvate + CoA + NAD+ <=> Acetyl-CoA + CO2 + NADH + H+ (R00209, EC 1.2.1.104). Catalysed by pyruvate dehydrogenase E1 component: aceE (AB0856_000995); dihydrolipoyl dehydrogenase: lpdA; pyruvate dehydrogenase E2 component (dihydrolipoyllysine-residue acetyltransferase): aceF (AB0856_000996).
* L-Tyrosine <=> 3-(4-Hydroxyphenyl)pyruvate. L-Tyrosine + 2-Oxoglutarate <=> 3-(4-Hydroxyphenyl)pyruvate + L-Glutamate (R00734, EC 2.6.1.9). Catalysed by histidinol-phosphate aminotransferase: hisC.
* all-trans-Neurosporene <=> beta-Zeacarotene (R04801, EC 5.5.1.19). Catalysed by lycopene beta-cyclase: crtY.
* Dimethylallyl diphosphate <=> tRNA containing 6-isopentenyladenosine. Dimethylallyl diphosphate + tRNA adenine <=> Diphosphate + tRNA containing 6-isopentenyladenosine (R01122, EC 2.5.1.75). Catalysed by tRNA dimethylallyltransferase: miaA (AB0856_003698).
* L-Valine <=> 3-Methyl-2-oxobutanoic acid. L-Valine + Pyruvate <=> 3-Methyl-2-oxobutanoic acid + L-Alanine (R01215, EC 2.6.1.66). Catalysed by alanine-synthesizing transaminase: AB0856_001353.
* L-Histidine <=> Histamine. L-Histidine <=> Histamine + CO2 (R01167, EC 4.1.1.22). Catalysed by histidine decarboxylase: AB0856_003148.
* 2-Oxoglutarate <=> Succinyl-CoA. 2-Oxoglutarate + CoA + NAD+ <=> Succinyl-CoA + CO2 + NADH + H+ (R08549, EC 1.2.1.105). Catalysed by 2-oxoglutarate dehydrogenase E1 component: sucA (AB0856_002863); dihydrolipoyl dehydrogenase: lpdA; 2-oxoglutarate dehydrogenase E2 component (dihydrolipoamide succinyltransferase): odhB (AB0856_002862).
* L-Glutamate <=> 2-Oxoglutarate. 2 L-Glutamate + NADP+ <=> L-Glutamine + 2-Oxoglutarate + NADPH + H+ (R00114, EC 1.4.1.13). Catalysed by glutamate synthase (NADPH) large chain: gltB (AB0856_000503); glutamate synthase (NADPH) small chain: AB0856_000502.
* L-Glutamate <=> L-Glutamyl 5-phosphate. ATP + L-Glutamate <=> ADP + L-Glutamyl 5-phosphate (R00239, EC 2.7.2.11). Catalysed by glutamate 5-kinase: proB (AB0856_003036).
* L-Glutamate <=> N-Acetyl-L-glutamate. Acetyl-CoA + L-Glutamate <=> CoA + N-Acetyl-L-glutamate (R00259, EC 2.3.1.1). Catalysed by amino-acid N-acetyltransferase: argA (AB0856_003552).
* N-Acetyl-L-glutamate <=> N-Acetyl-L-glutamate 5-phosphate. ATP + N-Acetyl-L-glutamate <=> ADP + N-Acetyl-L-glutamate 5-phosphate (R02649, EC 2.7.2.8). Catalysed by acetylglutamate kinase: argB (AB0856_003851).
* Uroporphyrinogen I <=> Coproporphyrinogen I. Uroporphyrinogen I <=> Coproporphyrinogen I + 4 CO2 (R04972, EC 4.1.1.37). Catalysed by uroporphyrinogen decarboxylase: hemE.
* Heme <=> Heme O. Heme + H2O + trans,trans-Farnesyl diphosphate <=> Heme O + Diphosphate (R07411, EC 2.5.1.141). Catalysed by heme o synthase: cyoE (AB0856_003360).
* 3-Phospho-D-glycerate <=> 3-Phospho-D-glyceroyl phosphate. ATP + 3-Phospho-D-glycerate <=> ADP + 3-Phospho-D-glyceroyl phosphate (R01512, EC 2.7.2.3). Catalysed by phosphoglycerate kinase: pgk (AB0856_000928).
* L-Serine <=> Pyruvate. L-Serine <=> Pyruvate + Ammonia (R00220, EC 4.3.1.19). Catalysed by threonine dehydratase: ilvA (AB0856_003771).
* L-Serine <=> O-Phospho-L-serine. O-Phospho-L-serine + H2O <=> L-Serine + Orthophosphate (R00582, EC 3.1.3.3). Catalysed by phosphoserine phosphatase: serB (AB0856_000675).
* O-Phospho-L-serine <=> 3-Phosphonooxypyruvate. O-Phospho-L-serine + 2-Oxoglutarate <=> 3-Phosphonooxypyruvate + L-Glutamate (R04173, EC 2.6.1.52). Catalysed by phosphoserine aminotransferase: serC (AB0856_002705).
* L-Serine <=> L-Cysteine. L-Serine + Hydrogen sulfide <=> L-Cysteine + H2O (R00891, EC 4.2.1.22). Catalysed by cystathionine beta-synthase: AB0856_003198.
* L-Serine <=> L-Cystathionine. L-Serine + L-Homocysteine <=> L-Cystathionine + H2O (R01290, EC 4.2.1.22). Catalysed by cystathionine beta-synthase: AB0856_003198.
* L-Cystathionine <=> L-Homocysteine. L-Cystathionine + H2O <=> L-Homocysteine + Ammonia + Pyruvate (R01286, EC 4.4.1.13). Catalysed by cysteine-S-conjugate beta-lyase: metC (AB0856_000681).
* 2-(2'-Methylthio)ethylmalic acid <=> 3-(2'-Methylthio)ethylmalic acid (R08620, EC 4.2.1.170). Catalysed by 3-isopropylmalate/(R)-2-methylmalate dehydratase large subunit: AB0856_003207.
* L-Homocysteine <=> L-Methionine. 5-Methyltetrahydropteroyltri-L-glutamate + L-Homocysteine <=> Tetrahydropteroyltri-L-glutamate + L-Methionine (R04405, EC 2.1.1.14). Catalysed by 5-methyltetrahydropteroyltriglutamate--homocysteine methyltransferase: metE (AB0856_003382).
* 2-Phospho-D-glycerate <=> Phosphoenolpyruvate. 2-Phospho-D-glycerate <=> Phosphoenolpyruvate + H2O (R00658, EC 4.2.1.11). Catalysed by enolase 1/2/3: eno (AB0856_003224).
* 2-Phospho-D-glycerate <=> 3-Phospho-D-glycerate (R01518, EC 5.4.2.11). Catalysed by 2,3-bisphosphoglycerate-dependent phosphoglycerate mutase: gpmA (AB0856_002842); 2,3-bisphosphoglycerate-dependent phosphoglycerate mutase: gpmB (AB0856_000667).
* Ammonia <=> L-Glutamine. L-Glutamine + H2O <=> L-Glutamate + Ammonia (R00256, EC 3.5.1.2, 6.3.5.5). Catalysed by glutaminase: glsB (AB0856_003081); carbamoyl-phosphate synthase large subunit: carB; carbamoyl-phosphate synthase small subunit: carA.
* L-Proline <=> (S)-1-Pyrroline-5-carboxylate. L-Proline + NAD+ <=> (S)-1-Pyrroline-5-carboxylate + NADH + H+ (R01248, EC 1.5.1.2). Catalysed by pyrroline-5-carboxylate reductase: proC (AB0856_003075).
* L-Proline <=> (S)-1-Pyrroline-5-carboxylate. L-Proline + NADP+ <=> (S)-1-Pyrroline-5-carboxylate + NADPH + H+ (R01251, EC 1.5.1.2). Catalysed by pyrroline-5-carboxylate reductase: proC.
* L-Proline <=> (S)-1-Pyrroline-5-carboxylate. L-Proline + Quinone <=> (S)-1-Pyrroline-5-carboxylate + Hydroquinone (R01253, EC 1.5.5.2). Catalysed by RHH-type transcriptional regulator, proline utilization regulon repressor / proline dehydrogenase / delta 1-pyrroline-5-carboxylate dehydrogenase: putA (AB0856_002415).
* ATP + Glycerol <=> ADP + sn-Glycerol 3-phosphate (R00847, EC 2.7.1.30). Catalysed by glycerol kinase: glpK (AB0856_003872).
* CDP-diacylglycerol <=> Phosphatidylserine. CDP-diacylglycerol + L-Serine <=> CMP + Phosphatidylserine (R01800, EC 2.7.8.8). Catalysed by CDP-diacylglycerol---serine O-phosphatidyltransferase: pssA (AB0856_002997).
* Phosphatidylserine <=> Phosphatidylethanolamine. Phosphatidylserine <=> Phosphatidylethanolamine + CO2 (R02055, EC 4.1.1.65). Catalysed by phosphatidylserine decarboxylase: asd (AB0856_003717).
* Phosphatidylcholine <=> 1,2-Diacyl-sn-glycerol. Phosphatidylcholine + H2O <=> 1,2-Diacyl-sn-glycerol + Choline phosphate (R01312, EC 3.1.4.3). Catalysed by phospholipase C: AB0856_001764.
* Phosphatidylcholine <=> (9Z,12Z,15Z)-Octadecatrienoic acid. Phosphatidylcholine + H2O <=> 1-Acyl-sn-glycero-3-phosphocholine + (9Z,12Z,15Z)-Octadecatrienoic acid (R07859, EC 3.1.1.4). Catalysed by phospholipase A1/A2: pldA (AB0856_003727).
* Phosphatidylcholine <=> (9Z,12Z,15Z)-Octadecatrienoic acid. Phosphatidylcholine + H2O <=> 2-Acyl-sn-glycero-3-phosphocholine + (9Z,12Z,15Z)-Octadecatrienoic acid (R07860, EC 3.1.1.32). Catalysed by phospholipase A1/A2: pldA.
* Phosphatidylethanolamine <=> 1,2-Diacyl-sn-glycerol. Phosphatidylethanolamine + H2O <=> 1,2-Diacyl-sn-glycerol + Ethanolamine phosphate (R02052, EC 3.1.4.3). Catalysed by phospholipase C: AB0856_001764.
* ADP <=> ATP. ATP + NDP <=> ADP + Nucleoside triphosphate (R00331, EC 2.7.4.6). Catalysed by nucleoside-diphosphate kinase: ndk (AB0856_001224).
* L-Glutamate 5-semialdehyde <=> L-Glutamyl 5-phosphate. L-Glutamate 5-semialdehyde + Orthophosphate + NADP+ <=> L-Glutamyl 5-phosphate + NADPH + H+ (R03313, EC 1.2.1.41). Catalysed by glutamate-5-semialdehyde dehydrogenase: proA (AB0856_003035).
* N-Acetyl-L-glutamate 5-semialdehyde <=> N-Acetyl-L-glutamate 5-phosphate. N-Acetyl-L-glutamate 5-semialdehyde + Orthophosphate + NADP+ <=> N-Acetyl-L-glutamate 5-phosphate + NADPH + H+ (R03443, EC 1.2.1.38). Catalysed by N-acetyl-gamma-glutamyl-phosphate reductase: argC (AB0856_003852).
* S-Adenosylmethioninamine + Putrescine <=> Spermidine. S-Adenosylmethioninamine + Putrescine <=> 5'-Methylthioadenosine + Spermidine (R01920, EC 2.5.1.16). Catalysed by spermidine synthase: speD (AB0856_000754).
* sn-Glycerol 3-phosphate <=> Glycerone phosphate. sn-Glycerol 3-phosphate + NAD+ <=> Glycerone phosphate + NADH + H+ (R00842, EC 1.1.1.94). Catalysed by glycerol-3-phosphate dehydrogenase (NAD(P)+): gpsA (AB0856_003904).
* sn-Glycerol 3-phosphate <=> Glycerone phosphate. sn-Glycerol 3-phosphate + NADP+ <=> Glycerone phosphate + NADPH + H+ (R00844, EC 1.1.1.94). Catalysed by glycerol-3-phosphate dehydrogenase (NAD(P)+): gpsA.
* sn-Glycerol 3-phosphate <=> Glycerone phosphate. sn-Glycerol 3-phosphate + FAD <=> Glycerone phosphate + FADH2 (R00848, EC 1.1.5.3). Catalysed by glycerol-3-phosphate dehydrogenase: glpD (AB0856_000156), glpA (AB0856_000424).
* sn-Glycerol 3-phosphate <=> 1-Acyl-sn-glycerol 3-phosphate. sn-Glycerol 3-phosphate + Acyl-CoA <=> 1-Acyl-sn-glycerol 3-phosphate + CoA (R00851, EC 2.3.1.15). Catalysed by glycerol-3-phosphate O-acyltransferase: plsB (AB0856_000794).
* 2-Polyprenyl-6-methoxyphenol <=> 2-Polyprenyl-6-methoxy-1,4-benzoquinone. 2-Polyprenyl-6-methoxyphenol + Oxygen <=> 2-Polyprenyl-6-methoxy-1,4-benzoquinone + H2O (R08773, EC 1.14.13.-). Catalysed by 2-octaprenyl-6-methoxyphenol hydroxylase: ubiH.
* 2-Polyprenyl-3-methyl-6-methoxy-1,4-benzoquinone <=> 2-Polyprenyl-3-methyl-5-hydroxy-6-methoxy-1,4-benzoquinone. 2-Polyprenyl-3-methyl-6-methoxy-1,4-benzoquinone + Reduced acceptor + Oxygen <=> 2-Polyprenyl-3-methyl-5-hydroxy-6-methoxy-1,4-benzoquinone + Acceptor + H2O (R08775, EC 1.14.13.-). Catalysed by 3-demethoxyubiquinol 3-hydroxylase: ubiF.
* D-Fructose 6-phosphate <=> D-Fructose 1,6-bisphosphate. ATP + D-Fructose 6-phosphate <=> ADP + D-Fructose 1,6-bisphosphate (R00756, EC 2.7.1.11). Catalysed by 6-phosphofructokinase 1: pfkA (AB0856_003879).
* D-Fructose 1,6-bisphosphate <=> Glycerone phosphate + D-Glyceraldehyde 3-phosphate (R01068, EC 4.1.2.13). Catalysed by fructose-bisphosphate aldolase, class II: fbaA (AB0856_000929); fructose-bisphosphate aldolase, class I: fbaB (AB0856_002516).
* D-Glyceraldehyde 3-phosphate <=> Glycerone phosphate (R01015, EC 5.3.1.1). Catalysed by triosephosphate isomerase (TIM): tpiA (AB0856_003877).
* D-Glyceraldehyde 3-phosphate <=> 3-Phospho-D-glyceroyl phosphate. D-Glyceraldehyde 3-phosphate + Orthophosphate + NAD+ <=> 3-Phospho-D-glyceroyl phosphate + NADH + H+ (R01061, EC 1.2.1.12). Catalysed by glyceraldehyde 3-phosphate dehydrogenase (phosphorylating): gap (AB0856_000981), gapA (AB0856_002226).
* D-Glyceraldehyde 3-phosphate + D-Fructose 6-phosphate <=> D-Erythrose 4-phosphate + D-Xylulose 5-phosphate. D-Fructose 6-phosphate + D-Glyceraldehyde 3-phosphate <=> D-Erythrose 4-phosphate + D-Xylulose 5-phosphate (R01067, EC 2.2.1.1). Catalysed by transketolase: tkt (AB0856_000926).
* D-Glyceraldehyde 3-phosphate + Sedoheptulose 7-phosphate <=> D-Xylulose 5-phosphate + D-Ribose 5-phosphate. Sedoheptulose 7-phosphate + D-Glyceraldehyde 3-phosphate <=> D-Ribose 5-phosphate + D-Xylulose 5-phosphate (R01641, EC 2.2.1.1). Catalysed by transketolase: tkt.
* D-Ribose 5-phosphate <=> 5-Phospho-alpha-D-ribose 1-diphosphate. ATP + D-Ribose 5-phosphate <=> AMP + 5-Phospho-alpha-D-ribose 1-diphosphate (R01049, EC 2.7.6.1). Catalysed by ribose-phosphate pyrophosphokinase: prs (AB0856_001830).
* D-Ribose 5-phosphate <=> D-Ribulose 5-phosphate (R01056, EC 5.3.1.6). Catalysed by ribose 5-phosphate isomerase A: rpiA (AB0856_001005).
* D-Glyceraldehyde 3-phosphate + Sedoheptulose 7-phosphate <=> D-Erythrose 4-phosphate + D-Fructose 6-phosphate. Sedoheptulose 7-phosphate + D-Glyceraldehyde 3-phosphate <=> D-Erythrose 4-phosphate + D-Fructose 6-phosphate (R08575, EC 2.2.1.2). Catalysed by transaldolase: tal (AB0856_000659).
* D-Fructose 6-phosphate <=> D-Fructose 1,6-bisphosphate. D-Fructose 1,6-bisphosphate + H2O <=> D-Fructose 6-phosphate + Orthophosphate (R00762, EC 3.1.3.11). Catalysed by fructose-1,6-bisphosphatase I: fbp (AB0856_003671).
* 2-Oxoadipate <=> Glutaryl-CoA. 2-Oxoadipate + CoA + NAD+ <=> Glutaryl-CoA + CO2 + NADH + H+ (R01933, EC 1.2.1.-). Catalysed by dihydrolipoyl dehydrogenase: lpdA; 2-oxoglutarate dehydrogenase E2 component (dihydrolipoamide succinyltransferase): odhB.
* Indole <=> L-Tryptophan. L-Serine + Indole <=> L-Tryptophan + H2O (R00674, EC 4.2.1.20). Catalysed by tryptophan synthase alpha chain: trpA.
* S-Adenosyl-L-methionine <=> S-Adenosylmethioninamine. S-Adenosyl-L-methionine + H+ <=> S-Adenosylmethioninamine + CO2 (R00178, EC 4.1.1.50). Catalysed by S-adenosylmethionine decarboxylase: speD (AB0856_000902).
* Urea-1-carboxylate <=> CO2. Urea-1-carboxylate + H2O <=> 2 CO2 + 2 Ammonia (R00005, EC 3.5.1.54). Catalysed by allophanate hydrolase: atzF (AB0856_000546).
* L-Arginine <=> Agmatine. L-Arginine <=> Agmatine + CO2 (R00566, EC 4.1.1.19). Catalysed by arginine decarboxylase: speA (AB0856_003216).
* Agmatine <=> Putrescine. Agmatine + H2O <=> Putrescine + Urea (R01157, EC 3.5.3.11). Catalysed by agmatinase: speB (AB0856_003215).
* Prephenate <=> 3-(4-Hydroxyphenyl)pyruvate. Prephenate + NAD+ <=> 3-(4-Hydroxyphenyl)pyruvate + CO2 + NADH + H+ (R01728, EC 1.3.1.12). Catalysed by chorismate mutase / prephenate dehydrogenase: tyrA.
* Isocitrate <=> Oxalosuccinate. Isocitrate + NADP+ <=> Oxalosuccinate + NADPH + H+ (R01899, EC 1.1.1.42). Catalysed by isocitrate dehydrogenase: icd (AB0856_002555).
* Oxalosuccinate <=> 2-Oxoglutarate. Oxalosuccinate <=> 2-Oxoglutarate + CO2 (R00268, EC 1.1.1.42). Catalysed by isocitrate dehydrogenase: icd.
* (S)-Malate <=> Fumarate. (S)-Malate <=> Fumarate + H2O (R01082, EC 4.2.1.2). Catalysed by fumarate hydratase, class II: fumC (AB0856_002116).
* D-Glucose 1-phosphate <=> alpha-D-Glucose 6-phosphate (R00959, EC 5.4.2.2). Catalysed by phosphoglucomutase: pgm (AB0856_002881).
* alpha-D-Glucose 6-phosphate <=> beta-D-Glucose 6-phosphate (R02739, EC 5.3.1.9). Catalysed by glucose-6-phosphate isomerase: pgi (AB0856_000791).
* beta-D-Glucose 6-phosphate <=> D-Glucono-1,5-lactone 6-phosphate. beta-D-Glucose 6-phosphate + NADP+ <=> D-Glucono-1,5-lactone 6-phosphate + NADPH + H+ (R02736, EC 1.1.1.363, 1.1.1.49). Catalysed by glucose-6-phosphate 1-dehydrogenase: zwf (AB0856_001878).
* D-Glucono-1,5-lactone 6-phosphate <=> 6-Phospho-D-gluconate. D-Glucono-1,5-lactone 6-phosphate + H2O <=> 6-Phospho-D-gluconate (R02035, EC 3.1.1.31). Catalysed by 6-phosphogluconolactonase: pgl (AB0856_002832).
* 6-Phospho-D-gluconate <=> D-Ribulose 5-phosphate. 6-Phospho-D-gluconate + NADP+ <=> D-Ribulose 5-phosphate + CO2 + NADPH + H+ (R01528, EC 1.1.1.44). Catalysed by 6-phosphogluconate dehydrogenase: gndA (AB0856_002753).
* 6-Phospho-D-gluconate <=> D-Ribulose 5-phosphate. 6-Phospho-D-gluconate + NAD+ <=> D-Ribulose 5-phosphate + CO2 + NADH + H+ (R10221, EC 1.1.1.343). Catalysed by 6-phosphogluconate dehydrogenase: gndA.
* beta-D-Glucose 6-phosphate <=> D-Glucono-1,5-lactone 6-phosphate. beta-D-Glucose 6-phosphate + NAD+ <=> D-Glucono-1,5-lactone 6-phosphate + NADH + H+ (R10907, EC 1.1.1.363). Catalysed by glucose-6-phosphate 1-dehydrogenase: zwf.
* alpha-D-Glucose 6-phosphate <=> beta-D-Fructose 6-phosphate (R02740, EC 5.3.1.9). Catalysed by glucose-6-phosphate isomerase: pgi.
* alpha-D-Glucose 6-phosphate <=> D-Fructose 6-phosphate (R13199, EC 5.3.1.9). Catalysed by glucose-6-phosphate isomerase: pgi.
* D-Glucose 1-phosphate <=> D-Glucose 6-phosphate (R08639, EC 5.4.2.2). Catalysed by phosphoglucomutase: pgm.
* D-Gluconic acid <=> 6-Phospho-D-gluconate. ATP + D-Gluconic acid <=> ADP + 6-Phospho-D-gluconate (R01737, EC 2.7.1.12). Catalysed by gluconokinase: gntK (AB0856_003495).
* D-Glucose 6-phosphate <=> D-Fructose 6-phosphate (R00771, EC 5.3.1.9). Catalysed by glucose-6-phosphate isomerase: pgi.
* myo-Inositol <=> 2,4,6/3,5-Pentahydroxycyclohexanone. myo-Inositol + NAD+ <=> 2,4,6/3,5-Pentahydroxycyclohexanone + NADH + H+ (R01183, EC 1.1.1.18). Catalysed by myo-inositol 2-dehydrogenase / D-chiro-inositol 1-dehydrogenase: iolG (AB0856_000949).
* Starch <=> D-Glucose 1-phosphate. Starch + Orthophosphate <=> Amylose + D-Glucose 1-phosphate (R02111, EC 2.4.1.1). Catalysed by glycogen phosphorylase: malP (AB0856_000376); 4-alpha-glucanotransferase: malQ (AB0856_000375).
* L-Homoserine <=> O-Succinyl-L-homoserine. Succinyl-CoA + L-Homoserine <=> CoA + O-Succinyl-L-homoserine (R01777, EC 2.3.1.46). Catalysed by homoserine O-succinyltransferase/O-acetyltransferase: metA (AB0856_000783).
* O-Succinyl-L-homoserine <=> Succinate + L-Cystathionine. O-Succinyl-L-homoserine + L-Cysteine <=> L-Cystathionine + Succinate (R03260, EC 2.5.1.48). Catalysed by cystathionine gamma-synthase: metB (AB0856_003860).
* Succinate <=> Succinyl-CoA. ATP + Succinate + CoA <=> ADP + Orthophosphate + Succinyl-CoA (R00405, EC 6.2.1.5). Catalysed by succinyl-CoA synthetase alpha subunit: sucD (AB0856_002860); succinyl-CoA synthetase beta subunit: sucC (AB0856_002861).
* Succinate <=> Fumarate. Quinone + Succinate <=> Hydroquinone + Fumarate (R02164, EC 1.3.5.1). Catalysed by succinate dehydrogenase flavoprotein subunit: sdhA (AB0856_002865); succinate dehydrogenase membrane anchor subunit: sdhD (AB0856_002866); succinate dehydrogenase flavoprotein subunit: frdA (AB0856_000412); succinate dehydrogenase iron-sulfur subunit: AB0856_000411; succinate dehydrogenase subunit C: frdC (AB0856_000410); succinate dehydrogenase subunit D: frdD (AB0856_000409).
* L-Threonine <=> 2-Oxobutanoate. L-Threonine <=> 2-Oxobutanoate + Ammonia (R00996, EC 4.3.1.19). Catalysed by threonine dehydratase: ilvA.
* Penicillin <=> Penicilloic acid. Penicillin + H2O <=> Penicilloic acid (R06363, EC 3.5.2.6). Catalysed by beta-lactamase class A: bla (AB0856_002137).
* Fe-coproporphyrin III <=> Coproporphyrin III. Fe-coproporphyrin III + 2 H+ <=> Coproporphyrin III + Fe2+ (R11329, EC 4.99.1.9). Catalysed by protoporphyrin/coproporphyrin ferrochelatase: hemH.
* Aminofructose 6-phosphate <=> Iminoerythrose 4-phosphate. Aminofructose 6-phosphate + D-Ribose 5-phosphate <=> Iminoerythrose 4-phosphate + Sedoheptulose 7-phosphate (R06590, EC 2.2.1.1). Catalysed by transketolase: tkt.
* IMP <=> 1-(5'-Phosphoribosyl)-5-formamido-4-imidazolecarboxamide. IMP + H2O <=> 1-(5'-Phosphoribosyl)-5-formamido-4-imidazolecarboxamide (R01127, EC 3.5.4.10). Catalysed by phosphoribosylaminoimidazolecarboxamide formyltransferase / IMP cyclohydrolase: purH (AB0856_000396).
* Xanthosine 5'-phosphate <=> Xanthine. Xanthosine 5'-phosphate + Diphosphate <=> Xanthine + 5-Phospho-alpha-D-ribose 1-diphosphate (R02142, EC 2.4.2.22, 2.4.2.8). Catalysed by hypoxanthine phosphoribosyltransferase: hpt (AB0856_000910); xanthine phosphoribosyltransferase: gpt (AB0856_003039).
* Xanthosine 5'-phosphate <=> Xanthosine. Xanthosine 5'-phosphate + H2O <=> Xanthosine + Orthophosphate (R02719, EC 3.1.3.5). Catalysed by 5'/3'-nucleotidase: surE (AB0856_003409); 5'-nucleotidase / UDP-sugar diphosphatase: ushA (AB0856_003315).
* Xanthosine <=> Xanthine. Xanthosine + Orthophosphate <=> Xanthine + alpha-D-Ribose 1-phosphate (R02297, EC 2.4.2.1). Catalysed by purine-nucleoside phosphorylase: deoD (AB0856_000621).
* L-Asparagine <=> L-Aspartate. ATP + L-Aspartate + Ammonia <=> AMP + Diphosphate + L-Asparagine (R00483, EC 6.3.1.1). Catalysed by aspartate--ammonia ligase: asnA (AB0856_000054).
* L-Asparagine <=> L-Aspartate. L-Asparagine + H2O <=> L-Aspartate + Ammonia (R00485, EC 3.5.1.1). Catalysed by L-asparaginase: ansA (AB0856_002222), ansB (AB0856_002706).
* Sulfate <=> Adenylyl sulfate. ATP + Sulfate <=> Diphosphate + Adenylyl sulfate (R00529, EC 2.7.7.4). Catalysed by sulfate adenylyltransferase subunit 1: cysN (AB0856_003417); sulfate adenylyltransferase subunit 2: cysD (AB0856_003418).
* Ethanol <=> Acetaldehyde. Ethanol + NAD+ <=> Acetaldehyde + NADH + H+ (R00754, EC 1.1.1.1). Catalysed by acetaldehyde dehydrogenase / alcohol dehydrogenase: adhE (AB0856_002206).
* 5-Phosphoribosylamine <=> 5-Phospho-alpha-D-ribose 1-diphosphate. 5-Phosphoribosylamine + Diphosphate + L-Glutamate <=> L-Glutamine + 5-Phospho-alpha-D-ribose 1-diphosphate + H2O (R01072, EC 2.4.2.14). Catalysed by amidophosphoribosyltransferase: purF (AB0856_001309).
* Apo-[acyl-carrier protein] <=> Acyl-carrier protein. CoA + Apo-[acyl-carrier protein] <=> Adenosine 3',5'-bisphosphate + Acyl-carrier protein (R01625, EC 2.7.8.7). Catalysed by holo-[acyl-carrier protein] synthase: acpS (AB0856_001183).
* (S)-3-Hydroxybutanoyl-CoA <=> Acetoacetyl-CoA. (S)-3-Hydroxybutanoyl-CoA + NAD+ <=> Acetoacetyl-CoA + NADH + H+ (R01975, EC 1.1.1.35). Catalysed by 3-hydroxyacyl-CoA dehydrogenase / enoyl-CoA hydratase / 3-hydroxybutyryl-CoA epimerase: fadJ (AB0856_001278); 3-hydroxyacyl-CoA dehydrogenase / enoyl-CoA hydratase / 3-hydroxybutyryl-CoA epimerase / enoyl-CoA isomerase: fadB (AB0856_000773).
* (S)-3-Hydroxybutanoyl-CoA <=> Crotonoyl-CoA. (S)-3-Hydroxybutanoyl-CoA <=> Crotonoyl-CoA + H2O (R03026, EC 4.2.1.17). Catalysed by 3-hydroxyacyl-CoA dehydrogenase / enoyl-CoA hydratase / 3-hydroxybutyryl-CoA epimerase: fadJ; 3-hydroxyacyl-CoA dehydrogenase / enoyl-CoA hydratase / 3-hydroxybutyryl-CoA epimerase / enoyl-CoA isomerase: fadB.
* 5'-Phosphoribosylglycinamide <=> 5'-Phosphoribosyl-N-formylglycinamide. 10-Formyltetrahydrofolate + 5'-Phosphoribosylglycinamide <=> Tetrahydrofolate + 5'-Phosphoribosyl-N-formylglycinamide (R04325, EC 2.1.2.2). Catalysed by phosphoribosylglycinamide formyltransferase 1: purN (AB0856_002499).
* 5'-Phosphoribosyl-N-formylglycinamide <=> 2-(Formamido)-N1-(5'-phosphoribosyl)acetamidine. ATP + 5'-Phosphoribosyl-N-formylglycinamide + L-Glutamine + H2O <=> ADP + Orthophosphate + 2-(Formamido)-N1-(5'-phosphoribosyl)acetamidine + L-Glutamate (R04463, EC 6.3.5.3). Catalysed by phosphoribosylformylglycinamidine synthase: purL (AB0856_001192).
* 2-(Formamido)-N1-(5'-phosphoribosyl)acetamidine <=> Aminoimidazole ribotide. ATP + 2-(Formamido)-N1-(5'-phosphoribosyl)acetamidine <=> ADP + Orthophosphate + Aminoimidazole ribotide (R04208, EC 6.3.3.1). Catalysed by phosphoribosylformylglycinamidine cyclo-ligase: purM (AB0856_002498).
* Aminoimidazole ribotide <=> 5-Carboxyamino-1-(5-phospho-D-ribosyl)imidazole. ATP + Aminoimidazole ribotide + HCO3- <=> ADP + Orthophosphate + 5-Carboxyamino-1-(5-phospho-D-ribosyl)imidazole (R07404, EC 6.3.4.18). Catalysed by 5-(carboxyamino)imidazole ribonucleotide synthase: purK (AB0856_003297).
* 1-(5-Phospho-D-ribosyl)-5-amino-4-imidazolecarboxylate <=> 1-(5'-Phosphoribosyl)-5-amino-4-(N-succinocarboxamide)-imidazole. ATP + 1-(5-Phospho-D-ribosyl)-5-amino-4-imidazolecarboxylate + L-Aspartate <=> ADP + Orthophosphate + 1-(5'-Phosphoribosyl)-5-amino-4-(N-succinocarboxamide)-imidazole (R04591, EC 6.3.2.6). Catalysed by phosphoribosylaminoimidazole-succinocarboxamide synthase: AB0856_002484.
* 1-(5'-Phosphoribosyl)-5-amino-4-(N-succinocarboxamide)-imidazole <=> 1-(5'-Phosphoribosyl)-5-amino-4-imidazolecarboxamide. 1-(5'-Phosphoribosyl)-5-amino-4-(N-succinocarboxamide)-imidazole <=> Fumarate + 1-(5'-Phosphoribosyl)-5-amino-4-imidazolecarboxamide (R04559, EC 4.3.2.2). Catalysed by adenylosuccinate lyase: purB (AB0856_002560).
* 1-(5'-Phosphoribosyl)-5-amino-4-imidazolecarboxamide <=> 1-(5'-Phosphoribosyl)-5-formamido-4-imidazolecarboxamide. 10-Formyltetrahydrofolate + 1-(5'-Phosphoribosyl)-5-amino-4-imidazolecarboxamide <=> Tetrahydrofolate + 1-(5'-Phosphoribosyl)-5-formamido-4-imidazolecarboxamide (R04560, EC 2.1.2.3). Catalysed by phosphoribosylaminoimidazolecarboxamide formyltransferase / IMP cyclohydrolase: purH.
* (2S,3S)-3-Hydroxy-2-methylbutanoyl-CoA <=> 2-Methylacetoacetyl-CoA. (2S,3S)-3-Hydroxy-2-methylbutanoyl-CoA + NAD+ <=> 2-Methylacetoacetyl-CoA + NADH + H+ (R04203, EC 1.1.1.35). Catalysed by 3-hydroxyacyl-CoA dehydrogenase / enoyl-CoA hydratase / 3-hydroxybutyryl-CoA epimerase: fadJ; 3-hydroxyacyl-CoA dehydrogenase / enoyl-CoA hydratase / 3-hydroxybutyryl-CoA epimerase / enoyl-CoA isomerase: fadB.
* (2S,3S)-3-Hydroxy-2-methylbutanoyl-CoA <=> 2-Methylbut-2-enoyl-CoA. (2S,3S)-3-Hydroxy-2-methylbutanoyl-CoA <=> 2-Methylbut-2-enoyl-CoA + H2O (R04204, EC 4.2.1.17). Catalysed by 3-hydroxyacyl-CoA dehydrogenase / enoyl-CoA hydratase / 3-hydroxybutyryl-CoA epimerase: fadJ; 3-hydroxyacyl-CoA dehydrogenase / enoyl-CoA hydratase / 3-hydroxybutyryl-CoA epimerase / enoyl-CoA isomerase: fadB.
* 2-Octaprenyl-3-methyl-5-hydroxy-6-methoxy-1,4-benzoquinone <=> Ubiquinone-8. 2-Octaprenyl-3-methyl-5-hydroxy-6-methoxy-1,4-benzoquinone + S-Adenosyl-L-methionine <=> Ubiquinone-8 + S-Adenosyl-L-homocysteine (R05614, EC 2.1.1.64). Catalysed by 2-polyprenyl-6-hydroxyphenyl methylase / 3-demethylubiquinone-9 3-methyltransferase: ubiG.
* 20-O-Methyl-19-chloroproansamitocin <=> N-Demethyl-desepoxymaytansinol. 20-O-Methyl-19-chloroproansamitocin + Carbamoyl phosphate <=> N-Demethyl-desepoxymaytansinol + Orthophosphate (R09853, EC 2.1.3.-). Catalysed by 7-O-carbamoyltransferase: AB0856_003118.
* Ansamitocinoside P-3 <=> 4''-O-Carbamoyl ansamitocinoside P-3. Ansamitocinoside P-3 + Carbamoyl phosphate <=> 4''-O-Carbamoyl ansamitocinoside P-3 + Orthophosphate (R09858, EC 2.1.3.-). Catalysed by 7-O-carbamoyltransferase: AB0856_003118.
* UDP-glucose <=> D-Glucose 1-phosphate. UTP + D-Glucose 1-phosphate <=> Diphosphate + UDP-glucose (R00289, EC 2.7.7.9). Catalysed by UTP--glucose-1-phosphate uridylyltransferase: galU (AB0856_002211).
* D-Fructose <=> D-Fructose 6-phosphate. ATP + D-Fructose <=> ADP + D-Fructose 6-phosphate (R00760, EC 2.7.1.4). Catalysed by fructokinase: mak (AB0856_000694).
* Enzyme N6-(dihydrolipoyl)lysine + NAD+ <=> Enzyme N6-(lipoyl)lysine + NADH + H+ (R07618, EC 1.8.1.4). Catalysed by dihydrolipoyl dehydrogenase: lpdA.

## Other genes on the map
* glpE (AB0856_000159): thiosulfate sulfurtransferase [K02439; EC 2.8.1.1]
* plsX (AB0856_002584): phosphate acyltransferase [K03621; EC 2.3.1.274]
* AB0856_002982: enduracididine beta-hydroxylase [K20157; EC 1.14.11.40]

Name of this pathway: Biosynthesis of secondary metabolites - Xenorhabdus stockiae
KEGG pathway xsk01110

## Modules complete in this genome
* Valine/isoleucine biosynthesis, pyruvate => valine / 2-oxobutanoate => isoleucine (M00019)
* Cysteine biosynthesis, serine => cysteine (M00021)
* Shikimate pathway, phosphoenolpyruvate + erythrose-4P => chorismate (M00022)
* Tryptophan biosynthesis, chorismate => tryptophan (M00023)
* Phenylalanine biosynthesis, chorismate => phenylpyruvate => phenylalanine (M00024)
* Histidine biosynthesis, PRPP => histidine (M00026)
* Glyoxylate cycle (M00012)
* Menaquinone biosynthesis, chorismate (+ polyprenyl-PP) => menaquinol (M00116)
* Ubiquinone biosynthesis, prokaryotes, chorismate (+ polyprenyl-PP) => ubiquinol (M00117)
* Threonine biosynthesis, aspartate => homoserine => threonine (M00018)
* Heme biosynthesis, plants and bacteria, glutamate => heme (M00121)
* Leucine biosynthesis, 2-oxoisovalerate => 2-oxoisocaproate (M00432)
